Biosynthesis of nucleotide sugars - Anaerocellum danielii
KEGG pathway cdan01250
Organism: Anaerocellum danielii (Prokaryotes > Bacteria > other Bacillota > Anaerocellum)
The steps and any description are KEGG's general ones. This genome's genes are matched to them by orthology.
Class: Pathway map

UDP-MurNAc biosynthesis, Fru-6P => UDP-MurNAc (module M00995, complete in this genome)
(1) D-Fructose 6-phosphate => D-Glucosamine 6-phosphate. L-Glutamine + D-Fructose 6-phosphate <=> L-Glutamate + D-Glucosamine 6-phosphate (R00768, EC 2.6.1.16). Catalysed by glutamine---fructose-6-phosphate transaminase (isomerizing): glmS (SOJ16_002451).
(2) D-Glucosamine 6-phosphate => alpha-D-Glucosamine 1-phosphate. alpha-D-Glucosamine 1-phosphate <=> D-Glucosamine 6-phosphate (R02060, EC 5.4.2.10). Catalysed by phosphoglucosamine mutase: glmM (SOJ16_002452).
(3) alpha-D-Glucosamine 1-phosphate => N-Acetyl-alpha-D-glucosamine 1-phosphate. Acetyl-CoA + alpha-D-Glucosamine 1-phosphate <=> CoA + N-Acetyl-alpha-D-glucosamine 1-phosphate (R05332, EC 2.3.1.157). Catalysed by bifunctional UDP-N-acetylglucosamine pyrophosphorylase / glucosamine-1-phosphate N-acetyltransferase: glmU (SOJ16_000617).
(4) N-Acetyl-alpha-D-glucosamine 1-phosphate => UDP-N-acetyl-alpha-D-glucosamine. UTP + N-Acetyl-alpha-D-glucosamine 1-phosphate <=> Diphosphate + UDP-N-acetyl-alpha-D-glucosamine (R00416, EC 2.7.7.23). Catalysed by bifunctional UDP-N-acetylglucosamine pyrophosphorylase / glucosamine-1-phosphate N-acetyltransferase: glmU.
(5) UDP-N-acetyl-alpha-D-glucosamine => UDP-N-acetyl-3-(1-carboxyvinyl)-D-glucosamine. Phosphoenolpyruvate + UDP-N-acetyl-alpha-D-glucosamine <=> UDP-N-acetyl-3-(1-carboxyvinyl)-D-glucosamine + Orthophosphate (R00660, EC 2.5.1.7). Catalysed by UDP-N-acetylglucosamine 1-carboxyvinyltransferase: murA (SOJ16_000203), SOJ16_000612, murA (SOJ16_000774).
(6) UDP-N-acetyl-3-(1-carboxyvinyl)-D-glucosamine => UDP-N-acetylmuramate. UDP-N-acetylmuramate + NAD+ <=> UDP-N-acetyl-3-(1-carboxyvinyl)-D-glucosamine + NADH + H+ (R03191, EC 1.3.1.98). Catalysed by UDP-N-acetylmuramate dehydrogenase: murB (SOJ16_000295). Alternatively: UDP-N-acetylmuramate + NADP+ <=> UDP-N-acetyl-3-(1-carboxyvinyl)-D-glucosamine + NADPH + H+ (R03192, EC 1.3.1.98). Catalysed by UDP-N-acetylmuramate dehydrogenase: murB.

GDP-Man biosynthesis, Fru-6P => GDP-Man (module M01000, complete in this genome)
(1) D-Fructose 6-phosphate <=> D-Mannose 6-phosphate. D-Mannose 6-phosphate <=> D-Fructose 6-phosphate (R00772, EC 5.3.1.8). Catalysed by glucose/mannose-6-phosphate isomerase: SOJ16_000599.
(2) D-Mannose 6-phosphate <=> D-Mannose 1-phosphate (R01818, EC 5.4.2.8). Catalysed by mannose-1-phosphate guanylyltransferase / phosphomannomutase: SOJ16_000235.
(3) D-Mannose 1-phosphate => GDP-mannose. GTP + D-Mannose 1-phosphate <=> Diphosphate + GDP-mannose (R00885, EC 2.7.7.13). Catalysed by mannose-1-phosphate guanylyltransferase: SOJ16_000341, SOJ16_001432; mannose-1-phosphate guanylyltransferase / phosphomannomutase: SOJ16_000235.

UDP-Gal biosynthesis, Gal => UDP-Gal (module M00554, complete in this genome)
(1) alpha-D-Galactose => alpha-D-Galactose 1-phosphate. ATP + alpha-D-Galactose <=> ADP + alpha-D-Galactose 1-phosphate (R01092, EC 2.7.1.6). Catalysed by galactokinase: SOJ16_000920.
(2) alpha-D-Galactose 1-phosphate => UDP-alpha-D-galactose. UDP-glucose + alpha-D-Galactose 1-phosphate <=> D-Glucose 1-phosphate + UDP-alpha-D-galactose (R00955, EC 2.7.7.12). Catalysed by UDPglucose--hexose-1-phosphate uridylyltransferase: galT (SOJ16_000919).

GDP-L-Fuc biosynthesis, GDP-Man => GDP-L-Fuc (module M01016, complete in this genome)
(1) GDP-mannose => GDP-4-dehydro-6-deoxy-D-mannose. GDP-mannose <=> GDP-4-dehydro-6-deoxy-D-mannose + H2O (R00888, EC 4.2.1.47). Catalysed by GDPmannose 4,6-dehydratase: gmd (SOJ16_002399).
(2) GDP-4-dehydro-6-deoxy-D-mannose => GDP-L-fucose. GDP-L-fucose + NADP+ <=> GDP-4-dehydro-6-deoxy-D-mannose + NADPH + H+ (R05692, EC 1.1.1.271). Catalysed by GDP-L-fucose synthase: SOJ16_002398.

UDP-Glc biosynthesis, Glc => UDP-Glc (module M00549, partly present)
(1) alpha-D-Glucose => alpha-D-Glucose 6-phosphate. ATP + alpha-D-Glucose <=> ADP + alpha-D-Glucose 6-phosphate (R01786, EC 2.7.1.2). Catalysed by glucokinase: SOJ16_000521.
(2) alpha-D-Glucose 6-phosphate => D-Glucose 1-phosphate. Reaction R00959. No gene is listed for this step.
(3) D-Glucose 1-phosphate => UDP-glucose. UTP + D-Glucose 1-phosphate <=> Diphosphate + UDP-glucose (R00289, EC 2.7.7.9). Catalysed by UTP--glucose-1-phosphate uridylyltransferase: galU (SOJ16_001099).

CDP-Abe biosynthesis, Glc-1P => CDP-Abe (module M01030, partly present)
(1) D-Glucose 1-phosphate => CDP-glucose. CTP + D-Glucose 1-phosphate <=> Diphosphate + CDP-glucose (R00956, EC 2.7.7.33). Catalysed by glucose-1-phosphate cytidylyltransferase: rfbF (SOJ16_001627).
(2) CDP-glucose => CDP-4-dehydro-6-deoxy-D-glucose. CDP-glucose <=> CDP-4-dehydro-6-deoxy-D-glucose + H2O (R02426, EC 4.2.1.45). Catalysed by CDP-glucose 4,6-dehydratase: rfbG (SOJ16_001625).
(3) CDP-4-dehydro-6-deoxy-D-glucose => CDP-4-dehydro-3,6-dideoxy-D-glucose. Reaction R03391 or R03392. No gene is listed for this step.
(4) CDP-4-dehydro-3,6-dideoxy-D-glucose => CDP-abequose. Reaction R08711. No gene is listed for this step.

Further reactions
UDP-N-acetyl-alpha-D-glucosamine => UDP-N-acetyl-2-amino-2-deoxy-D-glucuronate. UDP-N-acetyl-alpha-D-glucosamine + 2 NAD+ + H2O <=> UDP-N-acetyl-2-amino-2-deoxy-D-glucuronate + 2 NADH + 2 H+ (R00421, EC 1.1.1.136). Catalysed by UDP-N-acetyl-D-glucosamine dehydrogenase: SOJ16_001195.
UDP-N-acetyl-2-amino-2-deoxy-D-glucuronate => UDP-2-acetamido-2-deoxy-alpha-D-ribo-hex-3-uluronate. UDP-N-acetyl-2-amino-2-deoxy-D-glucuronate + NAD+ <=> UDP-2-acetamido-2-deoxy-alpha-D-ribo-hex-3-uluronate + NADH + H+ (R10140, EC 1.1.1.335). Catalysed by UDP-N-acetyl-2-amino-2-deoxyglucuronate dehydrogenase: SOJ16_001196, SOJ16_002463.
dTDP-4-oxo-6-deoxy-D-glucose <=> dTDP-4-dehydro-beta-L-rhamnose (R06514, EC 5.1.3.13). Catalysed by dTDP-4-dehydrorhamnose 3,5-epimerase: rfbC (SOJ16_001628).
UDP-N-acetyl-alpha-D-glucosamine <=> UDP-N-acetyl-D-mannosamine (R00420, EC 5.1.3.14). Catalysed by UDP-N-acetylglucosamine 2-epimerase (non-hydrolysing): wecB (SOJ16_001944).
UDP-glucose <=> UDP-alpha-D-galactose (R00291, EC 5.1.3.2). Catalysed by UDP-glucose 4-epimerase: galE (SOJ16_000921).
D-Glucose 1-phosphate => ADP-glucose. ATP + D-Glucose 1-phosphate <=> Diphosphate + ADP-glucose (R00948, EC 2.7.7.27). Catalysed by glucose-1-phosphate adenylyltransferase: glgD (SOJ16_000527), SOJ16_000528.
alpha-D-Glucose 6-phosphate <=> D-Fructose 6-phosphate (R13199, EC 5.3.1.9). Catalysed by glucose/mannose-6-phosphate isomerase: SOJ16_000599.
D-Fructose => D-Fructose 6-phosphate. ATP + D-Fructose <=> ADP + D-Fructose 6-phosphate (R00760, EC 2.7.1.4). Catalysed by fructokinase: SOJ16_002235.

Modules complete in this genome
UDP-Gal biosynthesis, Gal => UDP-Gal (M00554)
UDP-GlcNAc biosynthesis, prokaryotes, Fru-6P => UDP-GlcNAc (M00909)
UDP-MurNAc biosynthesis, Fru-6P => UDP-MurNAc (M00995)
GDP-L-Fuc biosynthesis, GDP-Man => GDP-L-Fuc (M01016)
GDP-Man biosynthesis, Fru-6P => GDP-Man (M01000)
